# Monobactam biosynthesis - Arthrobacter sp. ERGS1:01
KEGG pathway are00261
Organism: Arthrobacter sp. ERGS1:01 (Prokaryotes > Bacteria > Actinomycetota > Arthrobacter)
Derived from the reference map by orthology, which does not show that the pathway is active here.
Class: Metabolism > Biosynthesis of other secondary metabolites

Reactions:
  L-4-Hydroxyphenylglycine + L-Arginine + L-Serine => Nocardicin G. 5 ATP + 3 L-4-Hydroxyphenylglycine + L-Arginine + L-Serine + H2O <=> 5 AMP + 5 Diphosphate + Nocardicin G + L-4-Hydroxyphenylglycyl-L-arginine (R10880). Catalysed by MbtH protein: AL755_09840.
  L-Aspartate => 4-Phospho-L-aspartate. ATP + L-Aspartate <=> ADP + 4-Phospho-L-aspartate (R00480, EC 2.7.2.4). Catalysed by aspartate kinase: AL755_01565.
  Sulfate => Adenylyl sulfate. ATP + Sulfate <=> Diphosphate + Adenylyl sulfate (R00529, EC 2.7.7.4). Catalysed by sulfate adenylyltransferase subunit 1: AL755_19495; sulfate adenylyltransferase subunit 2: AL755_19500.
  Pyruvate + L-Aspartate 4-semialdehyde => (2S,4S)-4-Hydroxy-2,3,4,5-tetrahydrodipicolinate. L-Aspartate 4-semialdehyde + Pyruvate <=> (2S,4S)-4-Hydroxy-2,3,4,5-tetrahydrodipicolinate + H2O (R10147, EC 4.3.3.7). Catalysed by 4-hydroxy-tetrahydrodipicolinate synthase: AL755_01390, AL755_07390, AL755_02360.
  (2S,4S)-4-Hydroxy-2,3,4,5-tetrahydrodipicolinate => 2,3,4,5-Tetrahydrodipicolinate. 2,3,4,5-Tetrahydrodipicolinate + NAD+ + H2O <=> (2S,4S)-4-Hydroxy-2,3,4,5-tetrahydrodipicolinate + NADH + H+ (R04198, EC 1.17.1.8). Catalysed by 4-hydroxy-tetrahydrodipicolinate reductase: AL755_07370.
  (2S,4S)-4-Hydroxy-2,3,4,5-tetrahydrodipicolinate => 2,3,4,5-Tetrahydrodipicolinate. 2,3,4,5-Tetrahydrodipicolinate + NADP+ + H2O <=> (2S,4S)-4-Hydroxy-2,3,4,5-tetrahydrodipicolinate + NADPH + H+ (R04199, EC 1.17.1.8). Catalysed by 4-hydroxy-tetrahydrodipicolinate reductase: AL755_07370.

Other genes on the map:
  AL755_18970: aspartate-semialdehyde dehydrogenase [K00133; EC 1.2.1.11]
